Cardiolipin Biosynthesis CL(a-13:0/a-15:0/16:0/a-21:0) (SMP0359436)

Organism: Homo sapiens
Category: Metabolite Pathway / Metabolic

Description
Cardiolipin (CL) is an important component of the inner mitochondrial membrane where it constitutes about 20% of the total lipid composition. It is essential for the optimal function of numerous enzymes that are involved in mitochondrial energy metabolism (Wikipedia). Cardiolipin biosynthesis occurs mainly in the mitochondria, but there also exists an alternative synthesis route for CDP-diacylglycerol that takes place in the endoplasmic reticulum. This second route may supplement this pathway. All membrane-localized enzymes are coloured dark green in the image. First, dihydroxyacetone phosphate (or glycerone phosphate) from glycolysis is used by the cytosolic enzyme glycerol-3-phosphate dehydrogenase [NAD(+)] to synthesize sn-glycerol 3-phosphate. Second, the mitochondrial outer membrane enzyme glycerol-3-phosphate acyltransferase esterifies an acyl-group to the sn-1 position of sn-glycerol 3-phosphate to form 1-acyl-sn-glycerol 3-phosphate (lysophosphatidic acid or LPA). Third, the enzyme 1-acyl-sn-glycerol-3-phosphate acyltransferase converts LPA into phosphatidic acid (PA or 1,2-diacyl-sn-glycerol 3-phosphate) by esterifying an acyl-group to the sn-2 position of the glycerol backbone. PA is then transferred to the inner mitochondrial membrane to continue cardiolipin synthesis. Fourth, magnesium-dependent phosphatidate cytidylyltransferase catalyzes the conversion of PA into CDP-diacylglycerol. Fifth, CDP-diacylglycerol--glycerol-3-phosphate 3-phosphatidyltransferase synthesizes phosphatidylglycerophosphate (PGP). Sixth, phosphatidylglycerophosphatase and protein-tyrosine phosphatase dephosphorylates PGP to form phosphatidylglycerol (PG). Last, cardiolipin synthase catalyzes the synthesis of cardiolipin by transferring a phosphatidyl group from a second CDP-diacylglycerol to PG. It requires a divalent metal cation cofactor.

Reactions among these elements
1. Dihydroxyacetone phosphate + NADH => Glycerol 3-phosphate + NAD; enzyme: Glycerol-3-phosphate dehydrogenase [NAD(+)], cytoplasmic (GPD1)
2. Anteisotridecanoyl-CoA + Glycerol 3-phosphate => Coenzyme A + LysoPA(a-13:0/0:0); enzyme: Glycerol-3-phosphate acyltransferase (GPAM)
3. LysoPA(a-13:0/0:0) + Anteisopentadecanoyl-CoA => PA(a-13:0/a-15:0) + Coenzyme A; enzyme: 1-Acyl-sn-glycerol-3-phosphate acyltransferase epsilon (AGPAT5)
4. Cytidine triphosphate + PA(a-13:0/a-15:0) => Pyrophosphate + CDP-DG(a-13:0/a-15:0); enzyme: Phosphatidate cytidylyltransferase 2 (CDS2)
5. CDP-DG(a-13:0/a-15:0) + Glycerol 3-phosphate => PGP(a-13:0/a-15:0) + Cytidine monophosphate; enzyme: CDP-diacylglycerol--glycerol-3-phosphate 3-phosphatidyltransferase, mitochondrial (PGS1)

Proteins
Glycerol-3-phosphate dehydrogenase [NAD(+)], cytoplasmic (GPD1, P21695); 1-Acyl-sn-glycerol-3-phosphate acyltransferase epsilon (AGPAT5, Q9NUQ2); Phosphatidate cytidylyltransferase 2 (CDS2, O95674); CDP-diacylglycerol--glycerol-3-phosphate 3-phosphatidyltransferase, mitochondrial (PGS1, Q32NB8); Phosphatidylglycerophosphatase and protein-tyrosine phosphatase 1 (PTPMT1, Q8WUK0); Cardiolipin synthase (CRLS1, Q9UJA2); Glycerol-3-phosphate acyltransferase

Genes in the diagram
GPAM

Metabolites
Anteisopentadecanoyl-CoA; Anteisotridecanoyl-CoA; CDP-DG(a-13:0/a-15:0); Coenzyme A; Cytidine monophosphate; Cytidine triphosphate; Dihydroxyacetone phosphate; Glycerol 3-phosphate; Hydrogen Ion; LysoPA(a-13:0/0:0); NAD; NADH; PA(a-13:0/a-15:0); PG(16:0/16:0); PGP(a-13:0/a-15:0); Phosphate; Pyrophosphate; Water

References
PMID 16678169, PMID 21173190, PMID 22409430, PMID 18238778, PMID 24549054, PMID 7772607, PMID 14702039, PMID 17974005